Cyanoamino acid metabolism in Chlamydia trachomatis serovar B (strain Jali20/OT)
Subsystem of Path2Models BMID000000141189, a genome-scale metabolic model of Chlamydia trachomatis serovar B (strain Jali20/OT). It holds 1 reaction and 2 genes.
The model assigns no subsystems; reactions are grouped by the KEGG pathway of their KEGG reaction, so a group may be only a fragment of its pathway. Arrows are two-way because the pipeline did not curate directions.

1. 5,10-Methylenetetrahydrofolate:glycine hydroxymethyltransferase, EC 2.1.2.1
   (6R)-5,10-methylenetetrahydrofolate + H2O + glycine <=> L-serine + (6S)-5,6,7,8-tetrahydrofolate  (intracellular)
   Genes: JALI_4331 or MetaCyc_GJU4_458_MONOMER

Genes: JALI_4331, MetaCyc_GJU4_458_MONOMER